One subsystem of BmicrotiRI (maureencarey/paradigm), a genome-scale metabolic model of an organism or community that the file does not name: 7 reactions and 3 genes.
The model file names no subsystems; reactions are grouped by the subsystem or pathway that their identifiers have in BiGG, VMH, KEGG or MetaCyc, so a group may be only a fragment of its pathway.

1. 3 Dehydrosphinganine reductase, EC 1.1.1.102
   3 Dehydrosphinganine + H+ + NADPH -> NADP+ + Sphinganine  (cytosol)
   Genes: BMR1_03g01105-t32_1-p1

2. Ceramide 1 synthase  26C
   Hexacosanoyl CoA n C260CoA + Sphinganine -> Ceramide 1 Sphinganinen C260 + CoA + H+  (cytosol)
   Genes: BmR1_04g07930-t32_1-p1

3. Ceramide 1 synthase  24C
   Sphinganine + Tetracosanoyl CoA n C240CoA -> Ceramide 1 Sphinganinen C240 + CoA + H+  (cytosol)
   Genes: BmR1_04g07930-t32_1-p1

4. Ceramide 2 synthase  26C
   Hexacosanoyl CoA n C260CoA + Phytosphingosine -> Ceramide 2 Phytosphingosinen C260 + CoA + H+  (cytosol)
   Genes: BmR1_04g07930-t32_1-p1

5. Ceramide 3 synthase  26C
   Ceramide 2 Phytosphingosinen C260 + H+ + NADPH + O2 -> Ceramide 3 Phytosphingosinen C260OH + H2O + NADP+  (cytosol)
   Genes: BmR1_04g05800-t32_1-p1

6. Ceramide 2 synthase  24C
   Phytosphingosine + Tetracosanoyl CoA n C240CoA -> Ceramide 2 Phytosphingosinen C240 + CoA + H+  (cytosol)
   Genes: BmR1_04g07930-t32_1-p1

7. Ceramide 3 synthase  24C
   Ceramide 2 Phytosphingosinen C240 + H+ + NADPH + O2 -> Ceramide 3 Phytosphingosinen C240OH + H2O + NADP+  (cytosol)
   Genes: BmR1_04g05800-t32_1-p1

Genes: BMR1_03g01105-t32_1-p1, BmR1_04g07930-t32_1-p1, BmR1_04g05800-t32_1-p1

Subsystem: Sphingolipid metabolism